One subsystem of GCA_000165735.1 (dienerlab/2026_strain_course), a genome-scale metabolic model of an organism or community that the file does not name: 3 reactions and 2 genes.

1. ATP:D-glycero-beta-D-manno-heptose 1-phosphate adenylyltransferase, EC 2.7.7.70
   ATP + D-Glycero-D-manno-heptose1-phosphate <=> PPi + ADP-D-glycero-D-manno-heptose  (cytosol)
   Genes: GL538208_1_823

2. ADP-D-glycero-D-manno-heptose 6-epimerase, EC 5.1.3.20
   ADP-D-glycero-D-manno-heptose <=> ADP-L-glycero-D-manno-heptose  (cytosol)
   Genes: GL538208_1_822

3. ATP:D-glycero-beta-D-manno-heptose 7-phosphate 1-phosphotransferase, EC 2.7.1.167
   ATP + D-Glycero-D-manno-heptose7-phosphate => H+ + ADP + D-Glycero-D-manno-heptose1-7-bisphosphate  (cytosol)
   Genes: GL538208_1_823

Genes: GL538208_1_822, GL538208_1_823

Subsystem: ADP-L-glycero-beta-D-manno-heptose biosynthesis